KBase model GCF_000829395.1: Starch and sucrose metabolism
Organism: Paucilactobacillus hokkaidonensis JCM 18461
5 reactions and 7 genes.
The model file names no subsystems; reactions are grouped by the subsystem or pathway that their identifiers have in BiGG, VMH, KEGG or MetaCyc, so a group may be only a fragment of its pathway.

reaction | equation | compartment | EC | gene rule | PMID
alpha,alpha-Trehalose:orthophosphate beta-D-glucosyltransferase | Phosphate + TRHL <=> D-Glucose + beta-D-Glucose 1-phosphate | cytosol | 2.4.1.64 | LOOC260_RS01540 and LOOC260_RS10935 | -
Maltose:phosphate 1-beta-D-glucosyltransferase | Phosphate + Maltose <=> D-Glucose + beta-D-Glucose 1-phosphate | cytosol | 2.4.1.8 | LOOC260_RS01540 and LOOC260_RS10935 | -
Maltodextrin glucosidase (maltotriose) | H2O + Amylotriose <=> D-Glucose + Maltose | cytosol | 2.4.1.8, 3.2.1.20 | LOOC260_RS09330 | -
maltose glucohydrolase | H2O + Maltose => 2 D-Glucose | cytosol | 3.2.1.20 | LOOC260_RS09330 or (LOOC260_RS10160 and LOOC260_RS01300) | -
beta-D-Glucose 1-phosphate 1,6-phosphomutase | beta-D-Glucose 1-phosphate <=> beta-D-Glucose 6-phosphate | cytosol | 5.4.2.6 | LOOC260_RS10930 and LOOC260_RS04080 | -